Fatty acid elongation in Homo sapiens
Subsystem of Jerby2010_Liver_Metabolism (synthetichealth/synthea), a genome-scale metabolic model of Homo sapiens. It holds 25 reactions and 5 genes.

1. fatty acyl-CoA desaturase (n-C18:2CoA -> n-C18:3CoA) (DESAT18_9)
   H+ + linoleic coenzyme A + NADH + O2 => 2 H2O + gamma-linolenoyl-CoA + NAD+  (cytoplasm)
   Genes: FADS2

2. fatty-acyl-CoA elongation (n-C18:3CoA) (FAEL183)
   5 H+ + gamma-linolenoyl-CoA + Malonyl-CoA + 4 NADPH + O2 => CO2 + CoA + dihomo-gamma-linolenyl coenzyme A + 3 H2O + 4 NADP+  (cytoplasm)
   Genes: ELOVL4

3. fatty acyl-CoA desaturase (n-C20:3CoA -> n-C20:4CoA) (DESAT20_1)
   dihomo-gamma-linolenyl coenzyme A + H+ + NADH + O2 => C20:4-CoA + 2 H2O + NAD+  (cytoplasm)
   Genes: FADS1

4. fatty-acyl-CoA elongation (n-C20:4CoA) (FAEL204)
   C20:4-CoA + 5 H+ + Malonyl-CoA + 4 NADPH + O2 => adrenyl coenzyme A + CO2 + CoA + 3 H2O + 4 NADP+  (cytoplasm)
   Genes: ELOVL4

5. fatty acyl-CoA synthase (n-C8:0CoA), lumped reaction (FAS80COA_L), EC 2.3.1.86
   Acetyl-CoA + 9 H+ + 3 Malonyl-CoA + 6 NADPH => 3 CO2 + 3 CoA + 3 H2O + 6 NADP+ + Octanoyl-CoA (n-C8:0CoA)  (cytoplasm)
   Genes: FASN

6. fatty acyl-CoA synthase (n-C10:0CoA) (FAS100COA), EC 2.3.1.86
   3 H+ + Malonyl-CoA + 2 NADPH + Octanoyl-CoA (n-C8:0CoA) => CO2 + CoA + Decanoyl-CoA (n-C10:0CoA) + H2O + 2 NADP+  (cytoplasm)
   Genes: FASN

7. fatty-acyl-CoA synthase (n-C12:0CoA) (FAS120COA), EC 2.3.1.86
   Decanoyl-CoA (n-C10:0CoA) + 3 H+ + Malonyl-CoA + 2 NADPH => CO2 + CoA + Dodecanoyl-CoA (n-C12:0CoA) + H2O + 2 NADP+  (cytoplasm)
   Genes: FASN

8. fatty-acyl-CoA synthase (n-C14:0CoA) (FAS140COA), EC 2.3.1.86
   Dodecanoyl-CoA (n-C12:0CoA) + 3 H+ + Malonyl-CoA + 2 NADPH => CO2 + CoA + H2O + 2 NADP+ + Tetradecanoyl-CoA (n-C14:0CoA)  (cytoplasm)
   Genes: FASN

9. fatty-acyl-CoA synthase (n-C16:0CoA) (FAS160COA), EC 2.3.1.86
   3 H+ + Malonyl-CoA + 2 NADPH + Tetradecanoyl-CoA (n-C14:0CoA) => CO2 + CoA + H2O + 2 NADP+ + Palmitoyl-CoA (n-C16:0CoA)  (cytoplasm)
   Genes: FASN

10. palmitoyl-CoA desaturase (n-C16:0CoA -> n-C16:1CoA) (DESAT16_2)
   H+ + NADH + O2 + Palmitoyl-CoA (n-C16:0CoA) => 2 H2O + Hexadecenoyl-CoA (n-C16:1CoA) + NAD+  (cytoplasm)
   Genes: SCD

11. fatty-acyl-CoA synthase (n-C18:0CoA) (FAS180COA), EC 2.3.1.86
   3 H+ + Malonyl-CoA + 2 NADPH + Palmitoyl-CoA (n-C16:0CoA) => CO2 + CoA + H2O + 2 NADP+ + Stearoyl-CoA (n-C18:0CoA)  (cytoplasm)
   Genes: FASN

12. stearoyl-CoA desaturase (n-C18:0CoA -> n-C18:1CoA) (DESAT18_3)
   H+ + NADH + O2 + Stearoyl-CoA (n-C18:0CoA) => 2 H2O + NAD+ + Octadecenoyl-CoA (n-C18:1CoA)  (cytoplasm)
   Genes: SCD

13. fatty acyl-CoA desaturase (n-C18:1CoA -> n-C18:2CoA) (DESAT18_6)
   H+ + NADH + O2 + Octadecenoyl-CoA (n-C18:1CoA) => 2 H2O + linoelaidyl coenzyme A + NAD+  (cytoplasm)
   Genes: FADS2

14. stearoyl-CoA desaturase (n-C18:0CoA -> n-C18:1CoA) (DESAT18_4)
   H+ + NADH + O2 + Stearoyl-CoA (n-C18:0CoA) => 2 H2O + NAD+ + vaccenyl coenzyme A  (cytoplasm)
   Genes: SCD

15. fatty acyl-CoA desaturase (n-C18:1CoA -> n-C18:2CoA) (DESAT18_7)
   H+ + NADH + O2 + vaccenyl coenzyme A => 2 H2O + linoelaidyl coenzyme A + NAD+  (cytoplasm)
   Genes: FADS2

16. stearoyl-CoA desaturase (n-C18:0CoA -> n-C18:1CoA) (DESAT18_5)
   H+ + NADH + O2 + Stearoyl-CoA (n-C18:0CoA) => 2 H2O + NAD+ + trans-Octadec-2-enoyl-CoA  (cytoplasm)
   Genes: SCD

17. fatty acyl-CoA desaturase (n-C18:1CoA -> n-C18:2CoA) (DESAT18_8)
   H+ + NADH + O2 + trans-Octadec-2-enoyl-CoA => 2 H2O + linoelaidyl coenzyme A + NAD+  (cytoplasm)
   Genes: FADS2

18. fatty acyl-CoA desaturase (n-C18:2CoA -> n-C18:3CoA) (DESAT18_10)
   H+ + alpha-Linolenoyl-CoA + NADH + O2 => 2 H2O + NAD+ + stearidonyl coenzyme A  (cytoplasm)
   Genes: FADS2

19. fatty-acyl-CoA elongation (n-C20:4CoA) (FAEL184)
   5 H+ + Malonyl-CoA + 4 NADPH + O2 + stearidonyl coenzyme A => CO2 + CoA + eicosatetranoyl coenzyme A + 3 H2O + 4 NADP+  (cytoplasm)
   Genes: ELOVL4

20. fatty acyl-CoA desaturase (n-C20:4CoA -> n-C20:5CoA) (DESAT20_2)
   eicosatetranoyl coenzyme A + H+ + NADH + O2 => 2 H2O + NAD+ + timnodonyl coenzyme A  (cytoplasm)
   Genes: FADS1

21. fatty-acyl-CoA elongation (n-C20:5CoA) (FAEL205)
   5 H+ + Malonyl-CoA + 4 NADPH + O2 + timnodonyl coenzyme A => clupanodonyl CoA + CO2 + CoA + 3 H2O + 4 NADP+  (cytoplasm)
   Genes: ELOVL4

22. fatty acyl-CoA desaturase (n-C24:5CoA -> n-C24:6CoA) (DESAT24_1)
   H+ + NADH + O2 + tetracosapentaenoyl coenzyme A, n-3 => 2 H2O + NAD+ + tetracosahexaenoyl coenzyme A  (cytoplasm)
   Genes: FADS2

23. fatty acyl-CoA desaturase (n-C22:4CoA -> n-C22:5CoA) (DESAT22_1p)
   adrenyl coenzyme A + H+ + NADH + O2 => docosa-4,7,10,13,16-pentaenoyl coenzyme A + 2 H2O + NAD+  (peroxisome)

24. b-ketoacyl synthetase (palmitate, n-C16:0) (KAS8), EC 2.3.1.41, 2.3.1.85
   Acetyl-CoA + 20 H+ + 7 Malonyl-CoA + 14 NADPH => 7 CO2 + 8 CoA + 6 H2O + Hexadecanoate (n-C16:0) + 14 NADP+  (cytoplasm)
   Genes: FASN

25. fatty acyl-CoA desaturase (n-C22:5CoA -> n-C22:6CoA) (DESAT22_2p)
   clupanodonyl CoA + H+ + NADH + O2 => cervonyl coenzyme A + 2 H2O + NAD+  (peroxisome)